Cardiolipin Biosynthesis CL(13:0/i-15:0/a-17:0/24:0) (SMP0272269)

Organism: Mus musculus
Category: Metabolite Pathway / Metabolic

Summary
Cardiolipin (CL) is an important component of the inner mitochondrial membrane where it constitutes about 20% of the total lipid composition. It is essential for the optimal function of numerous enzymes that are involved in mitochondrial energy metabolism (Wikipedia). Cardiolipin biosynthesis occurs mainly in the mitochondria, but there also exists an alternative synthesis route for CDP-diacylglycerol that takes place in the endoplasmic reticulum. This second route may supplement this pathway. All membrane-localized enzymes are coloured dark green in the image. First, dihydroxyacetone phosphate (or glycerone phosphate) from glycolysis is used by the cytosolic enzyme glycerol-3-phosphate dehydrogenase [NAD(+)] to synthesize sn-glycerol 3-phosphate. Second, the mitochondrial outer membrane enzyme glycerol-3-phosphate acyltransferase esterifies an acyl-group to the sn-1 position of sn-glycerol 3-phosphate to form 1-acyl-sn-glycerol 3-phosphate (lysophosphatidic acid or LPA). Third, the enzyme 1-acyl-sn-glycerol-3-phosphate acyltransferase converts LPA into phosphatidic acid (PA or 1,2-diacyl-sn-glycerol 3-phosphate) by esterifying an acyl-group to the sn-2 position of the glycerol backbone. PA is then transferred to the inner mitochondrial membrane to continue cardiolipin synthesis. Fourth, magnesium-dependent phosphatidate cytidylyltransferase catalyzes the conversion of PA into CDP-diacylglycerol. Fifth, CDP-diacylglycerol--glycerol-3-phosphate 3-phosphatidyltransferase synthesizes phosphatidylglycerophosphate (PGP). Sixth, phosphatidylglycerophosphatase and protein-tyrosine phosphatase dephosphorylates PGP to form phosphatidylglycerol (PG). Last, cardiolipin synthase catalyzes the synthesis of cardiolipin by transferring a phosphatidyl group from a second CDP-diacylglycerol to PG. It requires a divalent metal cation cofactor.

References
PMID 3027100, PMID 3755721, PMID 3015943, PMID 1721057, PMID 16682971, PMID 16141072